Pseudomonas_E_sp_S8_bc07_testmultiplegenomes (TheMEMOLab/SalmonMicrobialGenomeAtlas_SMGA): Methionine and cysteine metabolism
Organism: an organism or community that the file does not name
28 reactions and 42 genes.

1. Methyltransferase
   5 Methyltetrahydropteroyltri L glutamate + S-Adenosyl-L-homocysteine + H+ ⇌ S-Adenosyl-L-methionine + Tetrahydropteroyltri L glutamate  (cytosol)
   Genes: Pseudomonas_E_sp._S8_bc07__testmultiplegenomes.RAST.CDS.1743

2. Adenosylhomocysteinase
   S-Adenosyl-L-homocysteine + H2O ⇌ Adenosine + L-homocysteine  (cytosol)
   Genes: Pseudomonas_E_sp._S8_bc07__testmultiplegenomes.RAST.CDS.4991

3. O-Acetyl-L-homoserine acetate-lyase
   O-Acetyl-L-homoserine + Reduced thioredoxin + thiosulfate(2-) ⇌ Acetate + H+ + L-homocysteine + Sulfite + Oxidized thioredoxin  (cytosol)
   Genes: Pseudomonas_E_sp._S8_bc07__testmultiplegenomes.RAST.CDS.2236 or Pseudomonas_E_sp._S8_bc07__testmultiplegenomes.RAST.CDS.2237

4. cysteine synthase (Thiosulfate)
   O-Acetyl-L-serine + Reduced thioredoxin + thiosulfate(2-) ⇌ Acetate + L-cysteine + H+ + Sulfite + Oxidized thioredoxin  (cytosol)
   Genes: Pseudomonas_E_sp._S8_bc07__testmultiplegenomes.RAST.CDS.2866

5. Cysteine Desulfhydrase, EC 4.4.1.1, 4.4.1.28, 4.4.1.8
   L-cysteine + H2O → Hydrogen sulfide + Ammonium + Pyruvate  (cytosol)
   Genes: Pseudomonas_E_sp._S8_bc07__testmultiplegenomes.RAST.CDS.1745

6. O-acetylhomoserine (thiol)-lyase, EC 2.5.1.49
   O-Acetyl-L-homoserine + Hydrogen sulfide → Acetate + H+ + L-homocysteine  (cytosol)
   Genes: Pseudomonas_E_sp._S8_bc07__testmultiplegenomes.RAST.CDS.2237 or Pseudomonas_E_sp._S8_bc07__testmultiplegenomes.RAST.CDS.2236

7. Cystathionine Beta-Synthase, EC 4.2.1.22
   L-homocysteine + L-serine → L-cystathionine + H2O  (cytosol)
   Genes: Pseudomonas_E_sp._S8_bc07__testmultiplegenomes.RAST.CDS.1744

8. Cystathionine G-Lyase, EC 4.4.1.1
   L-cystathionine + H2O → 2-Oxobutanoate + L-cysteine + Ammonium  (cytosol)
   Genes: Pseudomonas_E_sp._S8_bc07__testmultiplegenomes.RAST.CDS.1745

9. Cysteine Transaminase, EC 2.6.1.1, 2.6.1.3
   2-Oxoglutarate + L-cysteine ⇌ L-glutamate + 3-mercaptopyruvate  (cytosol)
   Genes: Pseudomonas_E_sp._S8_bc07__testmultiplegenomes.RAST.CDS.370 or Pseudomonas_E_sp._S8_bc07__testmultiplegenomes.RAST.CDS.4620 or Pseudomonas_E_sp._S8_bc07__testmultiplegenomes.RAST.CDS.1624 or Pseudomonas_E_sp._S8_bc07__testmultiplegenomes.RAST.CDS.2410 or Pseudomonas_E_sp._S8_bc07__testmultiplegenomes.RAST.CDS.1216 or Pseudomonas_E_sp._S8_bc07__testmultiplegenomes.RAST.CDS.371 or Pseudomonas_E_sp._S8_bc07__testmultiplegenomes.RAST.CDS.2748

10. 2-keto-4-methylthiobutyrate transamination, EC 2.6.1.5, 2.6.1.57
   2-keto-4-methylthiobutyrate + L-glutamate → 2-Oxoglutarate + L-methionine  (cytosol)
   Genes: Pseudomonas_E_sp._S8_bc07__testmultiplegenomes.RAST.CDS.5838

11. Methionine Adenosyltransferase, EC 2.5.1.6
   ATP + H2O + L-methionine → S-Adenosyl-L-methionine + phosphate + Diphosphate  (cytosol)
   Genes: Pseudomonas_E_sp._S8_bc07__testmultiplegenomes.RAST.CDS.5007

12. L-methionine-S-oxide reductase, reversible
   L-Methionine Sulfoxide + Reduced thioredoxin ⇌ H2O + L-methionine + Oxidized thioredoxin  (cytosol)
   Genes: (Pseudomonas_E_sp._S8_bc07__testmultiplegenomes.RAST.CDS.5746 or Pseudomonas_E_sp._S8_bc07__testmultiplegenomes.RAST.CDS.809 or Pseudomonas_E_sp._S8_bc07__testmultiplegenomes.RAST.CDS.3941) or Pseudomonas_E_sp._S8_bc07__testmultiplegenomes.RAST.CDS.6640

13. 5-MethyltetrahydrofolateL-homocysteine S-methyltransferase
   5-Methyltetrahydrofolate + L-homocysteine ⇌ H+ + L-methionine + 5,6,7,8-Tetrahydrofolate  (cytosol)
   Genes: Pseudomonas_E_sp._S8_bc07__testmultiplegenomes.RAST.CDS.710

14. O-succinylhomoserine lyase (L-cysteine), EC 2.5.1.48
   L-cysteine + O-Succinyl-L-homoserine → L-cystathionine + H+ + Succinate  (cytosol)
   Genes: Pseudomonas_E_sp._S8_bc07__testmultiplegenomes.RAST.CDS.2237 or Pseudomonas_E_sp._S8_bc07__testmultiplegenomes.RAST.CDS.2236

15. cystathionine b-lyase, EC 4.4.1.8
   L-cystathionine + H2O → L-homocysteine + Ammonium + Pyruvate  (cytosol)
   Genes: Pseudomonas_E_sp._S8_bc07__testmultiplegenomes.RAST.CDS.977

16. 5 methyltetrahydropteroyltriglutamate homocysteine S methyltransferase
   5 Methyltetrahydropteroyltri L glutamate + L-homocysteine → L-methionine + Tetrahydropteroyltri L glutamate  (cytosol)
   Genes: Pseudomonas_E_sp._S8_bc07__testmultiplegenomes.RAST.CDS.1743

17. cysteine synthase, EC 2.5.1.47, 2.5.1.65
   O-Acetyl-L-serine + Hydrogen sulfide → Acetate + L-cysteine + H+  (cytosol)
   Genes: Pseudomonas_E_sp._S8_bc07__testmultiplegenomes.RAST.CDS.6393 or Pseudomonas_E_sp._S8_bc07__testmultiplegenomes.RAST.CDS.2866

18. O-succinylhomoserine lyase (H2S), irreversible, EC 2.5.1.-, 2.5.1.48
   Hydrogen sulfide + O-Succinyl-L-homoserine → H+ + L-homocysteine + Succinate  (cytosol)
   Genes: Pseudomonas_E_sp._S8_bc07__testmultiplegenomes.RAST.CDS.2236 or Pseudomonas_E_sp._S8_bc07__testmultiplegenomes.RAST.CDS.2237

19. D-cysteine desulfhydrase, EC 4.4.1.15
   D-Cysteine + H2O → Hydrogen sulfide + Ammonium + Pyruvate  (cytosol)
   Genes: Pseudomonas_E_sp._S8_bc07__testmultiplegenomes.RAST.CDS.4193

20. 2-Hydroxy-3-keto-5-methylthiopentenyl-1-phosphate isomerase
   2-Hydroxy-3-keto-5-methylthiopentenyl-1-phosphate → 2,3-diketo-5-methylthio-1-phosphopentane  (cytosol)
   Genes: Pseudomonas_E_sp._S8_bc07__testmultiplegenomes.RAST.CDS.2469 or Pseudomonas_E_sp._S8_bc07__testmultiplegenomes.RAST.CDS.2470

21. Acireductone Synthase (Homo Sapiens)
   2,3-diketo-5-methylthio-1-phosphopentane + H2O → 1,2-Dihydroxy-5-(Methylthio)Pent-1-En-3-One + H+ + phosphate  (cytosol)
   Genes: Pseudomonas_E_sp._S8_bc07__testmultiplegenomes.RAST.CDS.2470 or Pseudomonas_E_sp._S8_bc07__testmultiplegenomes.RAST.CDS.2469

22. Acireductone Dixoygenase 1 (Homo Sapiens)
   1,2-Dihydroxy-5-(Methylthio)Pent-1-En-3-One + O2 → 2-keto-4-methylthiobutyrate + Formate + H+  (cytosol)
   Genes: Pseudomonas_E_sp._S8_bc07__testmultiplegenomes.RAST.CDS.2472 or Pseudomonas_E_sp._S8_bc07__testmultiplegenomes.RAST.CDS.2471

23. homoserine O-trans-acetylase, EC 2.3.1.31
   Acetyl-CoA + L-homoserine ⇌ O-Acetyl-L-homoserine + CoA  (cytosol)
   Genes: Pseudomonas_E_sp._S8_bc07__testmultiplegenomes.RAST.CDS.5108

24. L-methionine-R-sulfoxide reductase, EC 1.8.4.14
   L-methionine-R-sulfoxide + Reduced thioredoxin → H2O + L-methionine + Oxidized thioredoxin  (cytosol)
   Genes: Pseudomonas_E_sp._S8_bc07__testmultiplegenomes.RAST.CDS.6640

25. phosphoadenylyl-sulfate reductase (glutaredoxin), EC 1.8.4.8
   glutaredoxin (reduced) + Phosphoadenosine phosphosulfate → glutaredoxin (oxidized) + 2 H+ + adenosine 3,5-bismonophosphate(4-) + Sulfite  (cytosol)
   Genes: Pseudomonas_E_sp._S8_bc07__testmultiplegenomes.RAST.CDS.4096

26. RE3009C
   Phosphoadenosine phosphosulfate + Reduced thioredoxin → 2 H+ + adenosine 3,5-bismonophosphate(4-) + Sulfite + Oxidized thioredoxin  (cytosol)
   Genes: Pseudomonas_E_sp._S8_bc07__testmultiplegenomes.RAST.CDS.2431 or (Pseudomonas_E_sp._S8_bc07__testmultiplegenomes.RAST.CDS.4820 or Pseudomonas_E_sp._S8_bc07__testmultiplegenomes.RAST.CDS.6746 or Pseudomonas_E_sp._S8_bc07__testmultiplegenomes.RAST.CDS.6385 or Pseudomonas_E_sp._S8_bc07__testmultiplegenomes.RAST.CDS.6561)

27. Serine acetyltransferase (EC 2.3.1.30)
   Acetyl-CoA + L-serine → O-Acetyl-L-serine + CoA  (cytosol)
   Genes: Pseudomonas_E_sp._S8_bc07__testmultiplegenomes.RAST.CDS.4192 or Pseudomonas_E_sp._S8_bc07__testmultiplegenomes.RAST.CDS.5818

28. L-Serine Ammonia-Lyase Ec:4.3.1.17
   L-serine → Ammonium + Pyruvate  (cytosol)
   Genes: ((Pseudomonas_E_sp._S8_bc07__testmultiplegenomes.RAST.CDS.6069 or Pseudomonas_E_sp._S8_bc07__testmultiplegenomes.RAST.CDS.5044 or Pseudomonas_E_sp._S8_bc07__testmultiplegenomes.RAST.CDS.3428) and (Pseudomonas_E_sp._S8_bc07__testmultiplegenomes.RAST.CDS.3428 or Pseudomonas_E_sp._S8_bc07__testmultiplegenomes.RAST.CDS.5044 or Pseudomonas_E_sp._S8_bc07__testmultiplegenomes.RAST.CDS.6069)) or (Pseudomonas_E_sp._S8_bc07__testmultiplegenomes.RAST.CDS.876 or Pseudomonas_E_sp._S8_bc07__testmultiplegenomes.RAST.CDS.4899)